Pathway: Biosynthesis of secondary metabolites - Panacibacter ginsenosidivorans (part 1 of 3)
KEGG pathway pgin01110
Organism: Panacibacter ginsenosidivorans (Prokaryotes > Bacteria > Bacteroidota > Panacibacter)
Derived from the reference map by orthology, which does not show that the pathway is active here.
Class: Pathway map

[Heme biosynthesis, plants and bacteria, glutamate => heme (module M00121, complete in this genome)]
(1) L-Glutamate <=> L-Glutamyl-tRNA(Glu). tRNA(Glu) + L-Glutamate + ATP <=> L-Glutamyl-tRNA(Glu) + Diphosphate + AMP (R05578, EC 6.1.1.17). Catalysed by glutamyl-tRNA synthetase: FRZ67_14275.
(2) L-Glutamyl-tRNA(Glu) <=> (S)-4-Amino-5-oxopentanoate. L-Glutamyl-tRNA(Glu) + NADPH + H+ <=> (S)-4-Amino-5-oxopentanoate + tRNA(Glu) + NADP+ (R04109, EC 1.2.1.70). Catalysed by glutamyl-tRNA reductase: hemA (FRZ67_15805).
(3) (S)-4-Amino-5-oxopentanoate <=> 5-Aminolevulinate. 5-Aminolevulinate <=> (S)-4-Amino-5-oxopentanoate (R02272, EC 5.4.3.8). Catalysed by glutamate-1-semialdehyde 2,1-aminomutase: hemL (FRZ67_15840).
(4) 5-Aminolevulinate <=> Porphobilinogen. 2 5-Aminolevulinate <=> Porphobilinogen + 2 H2O (R00036, EC 4.2.1.24). Catalysed by porphobilinogen synthase: hemB (FRZ67_15830).
(5) Porphobilinogen <=> Hydroxymethylbilane. 4 Porphobilinogen + H2O <=> Hydroxymethylbilane + 4 Ammonia (R00084, EC 2.5.1.61). Catalysed by hydroxymethylbilane synthase: hemC (FRZ67_15810).
(6) Hydroxymethylbilane <=> Uroporphyrinogen III. Hydroxymethylbilane <=> Uroporphyrinogen III + H2O (R03165, EC 4.2.1.75). Catalysed by uroporphyrinogen-III synthase: FRZ67_11810, FRZ67_15815.
(7) Uroporphyrinogen III <=> Coproporphyrinogen III. Uroporphyrinogen III <=> Coproporphyrinogen III + 4 CO2 (R03197, EC 4.1.1.37). Catalysed by uroporphyrinogen decarboxylase: hemE (FRZ67_15820).
(8) Coproporphyrinogen III <=> Protoporphyrinogen IX. Coproporphyrinogen III + Oxygen <=> Protoporphyrinogen IX + 2 CO2 + 2 H2O (R03220, EC 1.3.3.3). Catalysed by coproporphyrinogen III oxidase: hemF (FRZ67_15825). Alternatively: Coproporphyrinogen III + 2 S-Adenosyl-L-methionine <=> Protoporphyrinogen IX + 2 CO2 + 2 L-Methionine + 2 5'-Deoxyadenosine (R06895, EC 1.3.98.3). Catalysed by oxygen-independent coproporphyrinogen III oxidase: hemN (FRZ67_23230).
(9) Protoporphyrinogen IX => Protoporphyrin. Protoporphyrinogen IX + 3 Quinone <=> Protoporphyrin + 3 Hydroquinone (R09489, EC 1.3.5.3). Catalysed by menaquinone-dependent protoporphyrinogen oxidase: hemG (FRZ67_05670). Alternatively: Protoporphyrinogen IX + 3 Acceptor <=> Protoporphyrin + 3 Reduced acceptor (R12605, EC 1.3.99.-). Catalysed by protoporphyrinogen IX oxidase: FRZ67_10145.
(10) Protoporphyrin <=> Heme. Protoporphyrin + Fe2+ <=> Heme + 2 H+ (R00310, EC 4.98.1.1). Catalysed by protoporphyrin/coproporphyrin ferrochelatase: FRZ67_11815.

[Valine/isoleucine biosynthesis, pyruvate => valine / 2-oxobutanoate => isoleucine (module M00019, complete in this genome)]
(1) Pyruvate <=> (S)-2-Acetolactate. (S)-2-Acetolactate + CO2 <=> 2 Pyruvate (R00226, EC 2.2.1.6). Catalysed by acetolactate synthase I/II/III large subunit: ilvB (FRZ67_07305); acetolactate synthase I/III small subunit: ilvN (FRZ67_07310).
(2) (S)-2-Acetolactate <=> 3-Hydroxy-3-methyl-2-oxobutanoic acid (R05071, EC 1.1.1.86). Catalysed by ketol-acid reductoisomerase: ilvC (FRZ67_07315).
(3) 3-Hydroxy-3-methyl-2-oxobutanoic acid <=> (R)-2,3-Dihydroxy-3-methylbutanoate. (R)-2,3-Dihydroxy-3-methylbutanoate + NADP+ <=> 3-Hydroxy-3-methyl-2-oxobutanoic acid + NADPH + H+ (R04440, EC 1.1.1.86). Catalysed by ketol-acid reductoisomerase: ilvC.
Alternative to steps 2-3: (S)-2-Acetolactate => (R)-2,3-Dihydroxy-3-methylbutanoate. (R)-2,3-Dihydroxy-3-methylbutanoate + NADP+ <=> (S)-2-Acetolactate + NADPH + H+ (R04439, EC 1.1.1.86). Catalysed by ketol-acid reductoisomerase: ilvC.
(4) (R)-2,3-Dihydroxy-3-methylbutanoate <=> 3-Methyl-2-oxobutanoic acid. (R)-2,3-Dihydroxy-3-methylbutanoate <=> 3-Methyl-2-oxobutanoic acid + H2O (R04441, EC 4.2.1.9). Catalysed by dihydroxy-acid dehydratase: ilvD (FRZ67_07290).
(5) 3-Methyl-2-oxobutanoic acid <=> L-Valine. L-Valine + 2-Oxoglutarate <=> 3-Methyl-2-oxobutanoic acid + L-Glutamate (R01214, EC 2.6.1.42). Catalysed by branched-chain amino acid aminotransferase: FRZ67_07285, FRZ67_07495, FRZ67_08705.
(6) New starting compound: 2-Oxobutanoate <=> (S)-2-Aceto-2-hydroxybutanoate. Pyruvate + 2-Oxobutanoate <=> (S)-2-Aceto-2-hydroxybutanoate + CO2 (R08648, EC 2.2.1.6). Catalysed by acetolactate synthase I/II/III large subunit: ilvB; acetolactate synthase I/III small subunit: ilvN.
(7) (S)-2-Aceto-2-hydroxybutanoate <=> (R)-3-Hydroxy-3-methyl-2-oxopentanoate (R05069, EC 1.1.1.86). Catalysed by ketol-acid reductoisomerase: ilvC.
(8) (R)-3-Hydroxy-3-methyl-2-oxopentanoate <=> (R)-2,3-Dihydroxy-3-methylpentanoate. (R)-2,3-Dihydroxy-3-methylpentanoate + NADP+ <=> (R)-3-Hydroxy-3-methyl-2-oxopentanoate + NADPH + H+ (R05068, EC 1.1.1.86). Catalysed by ketol-acid reductoisomerase: ilvC.
(9) (R)-2,3-Dihydroxy-3-methylpentanoate <=> (S)-3-Methyl-2-oxopentanoic acid. (R)-2,3-Dihydroxy-3-methylpentanoate <=> (S)-3-Methyl-2-oxopentanoic acid + H2O (R05070, EC 4.2.1.9). Catalysed by dihydroxy-acid dehydratase: ilvD.
(10) (S)-3-Methyl-2-oxopentanoic acid <=> L-Isoleucine. L-Isoleucine + 2-Oxoglutarate <=> (S)-3-Methyl-2-oxopentanoic acid + L-Glutamate (R02199, EC 2.6.1.42). Catalysed by branched-chain amino acid aminotransferase: FRZ67_07285, FRZ67_07495, FRZ67_08705.

[Histidine biosynthesis, PRPP => histidine (module M00026, complete in this genome)]
(1) 5-Phospho-alpha-D-ribose 1-diphosphate <=> 1-(5-Phospho-D-ribosyl)-ATP. 1-(5-Phospho-D-ribosyl)-ATP + Diphosphate <=> ATP + 5-Phospho-alpha-D-ribose 1-diphosphate (R01071, EC 2.4.2.17). Catalysed by ATP phosphoribosyltransferase: FRZ67_22480.
(2) 1-(5-Phospho-D-ribosyl)-ATP <=> Phosphoribosyl-AMP. 1-(5-Phospho-D-ribosyl)-ATP + H2O <=> Phosphoribosyl-AMP + Diphosphate (R04035, EC 3.6.1.31). Catalysed by phosphoribosyl-AMP cyclohydrolase / phosphoribosyl-ATP pyrophosphohydrolase: FRZ67_22005.
(3) Phosphoribosyl-AMP <=> 5-(5-Phospho-D-ribosylaminoformimino)-1-(5-phosphoribosyl)-imidazole-4-carboxamide. Phosphoribosyl-AMP + H2O <=> 5-(5-Phospho-D-ribosylaminoformimino)-1-(5-phosphoribosyl)-imidazole-4-carboxamide (R04037, EC 3.5.4.19). Catalysed by phosphoribosyl-AMP cyclohydrolase / phosphoribosyl-ATP pyrophosphohydrolase: FRZ67_22005.
(4) 5-(5-Phospho-D-ribosylaminoformimino)-1-(5-phosphoribosyl)-imidazole-4-carboxamide <=> N-(5'-Phospho-D-1'-ribulosylformimino)-5-amino-1-(5''-phospho-D-ribosyl)-4-imidazolecarboxamide (R04640, EC 5.3.1.16). Catalysed by phosphoribosylformimino-5-aminoimidazole carboxamide ribotide isomerase: hisA (FRZ67_02430).
(5) N-(5'-Phospho-D-1'-ribulosylformimino)-5-amino-1-(5''-phospho-D-ribosyl)-4-imidazolecarboxamide <=> D-erythro-1-(Imidazol-4-yl)glycerol 3-phosphate. N-(5'-Phospho-D-1'-ribulosylformimino)-5-amino-1-(5''-phospho-D-ribosyl)-4-imidazolecarboxamide + L-Glutamine <=> D-erythro-1-(Imidazol-4-yl)glycerol 3-phosphate + 1-(5'-Phosphoribosyl)-5-amino-4-imidazolecarboxamide + L-Glutamate (R04558, EC 4.3.2.10). Catalysed by imidazole glycerol-phosphate synthase subunit HisF: hisF (FRZ67_02435); imidazole glycerol-phosphate synthase subunit HisH: hisH (FRZ67_02420).
(6) D-erythro-1-(Imidazol-4-yl)glycerol 3-phosphate <=> 3-(Imidazol-4-yl)-2-oxopropyl phosphate. D-erythro-1-(Imidazol-4-yl)glycerol 3-phosphate <=> 3-(Imidazol-4-yl)-2-oxopropyl phosphate + H2O (R03457, EC 4.2.1.19). Catalysed by imidazoleglycerol-phosphate dehydratase / histidinol-phosphatase: hisB (FRZ67_22505).
(7) 3-(Imidazol-4-yl)-2-oxopropyl phosphate <=> L-Histidinol phosphate. L-Histidinol phosphate + 2-Oxoglutarate <=> 3-(Imidazol-4-yl)-2-oxopropyl phosphate + L-Glutamate (R03243, EC 2.6.1.9). Catalysed by histidinol-phosphate aminotransferase: hisC (FRZ67_18645), hisC (FRZ67_22490).
(8) L-Histidinol phosphate <=> L-Histidinol. L-Histidinol phosphate + H2O <=> L-Histidinol + Orthophosphate (R03013, EC 3.1.3.15). Catalysed by imidazoleglycerol-phosphate dehydratase / histidinol-phosphatase: hisB.
(9) L-Histidinol <=> L-Histidinal. L-Histidinol + NAD+ <=> L-Histidinal + NADH + H+ (R03012, EC 1.1.1.23). Catalysed by histidinol dehydrogenase: hisD (FRZ67_22485).
(10) L-Histidinal <=> L-Histidine. L-Histidinal + H2O + NAD+ <=> L-Histidine + NADH + H+ (R01163, EC 1.1.1.23). Catalysed by histidinol dehydrogenase: hisD.

[Lysine biosynthesis, DAP aminotransferase pathway, aspartate => lysine (module M00527, complete in this genome)]
(1) L-Aspartate <=> 4-Phospho-L-aspartate. ATP + L-Aspartate <=> ADP + 4-Phospho-L-aspartate (R00480, EC 2.7.2.4). Catalysed by aspartate kinase: FRZ67_00330, FRZ67_22395; bifunctional aspartokinase / homoserine dehydrogenase 1: thrA (FRZ67_04215).
(2) 4-Phospho-L-aspartate <=> L-Aspartate 4-semialdehyde. L-Aspartate 4-semialdehyde + Orthophosphate + NADP+ <=> 4-Phospho-L-aspartate + NADPH + H+ (R02291, EC 1.2.1.11). Catalysed by aspartate-semialdehyde dehydrogenase: FRZ67_14485.
(3) L-Aspartate 4-semialdehyde <=> (2S,4S)-4-Hydroxy-2,3,4,5-tetrahydrodipicolinate. L-Aspartate 4-semialdehyde + Pyruvate <=> (2S,4S)-4-Hydroxy-2,3,4,5-tetrahydrodipicolinate + H2O (R10147, EC 4.3.3.7). Catalysed by 4-hydroxy-tetrahydrodipicolinate synthase: FRZ67_19455.
(4) (2S,4S)-4-Hydroxy-2,3,4,5-tetrahydrodipicolinate <=> 2,3,4,5-Tetrahydrodipicolinate. 2,3,4,5-Tetrahydrodipicolinate + NAD+ + H2O <=> (2S,4S)-4-Hydroxy-2,3,4,5-tetrahydrodipicolinate + NADH + H+ (R04198, EC 1.17.1.8). Catalysed by 4-hydroxy-tetrahydrodipicolinate reductase: dapB (FRZ67_08790). Alternatively: 2,3,4,5-Tetrahydrodipicolinate + NADP+ + H2O <=> (2S,4S)-4-Hydroxy-2,3,4,5-tetrahydrodipicolinate + NADPH + H+ (R04199, EC 1.17.1.8). Catalysed by 4-hydroxy-tetrahydrodipicolinate reductase: dapB.
(5) 2,3,4,5-Tetrahydrodipicolinate <=> LL-2,6-Diaminoheptanedioate. LL-2,6-Diaminoheptanedioate + 2-Oxoglutarate <=> 2,3,4,5-Tetrahydrodipicolinate + L-Glutamate + H2O (R07613, EC 2.6.1.83). Catalysed by LL-diaminopimelate aminotransferase: FRZ67_07055.
(6) LL-2,6-Diaminoheptanedioate <=> meso-2,6-Diaminoheptanedioate (R02735, EC 5.1.1.7). Catalysed by diaminopimelate epimerase: FRZ67_20560.
(7) meso-2,6-Diaminoheptanedioate <=> L-Lysine. meso-2,6-Diaminoheptanedioate <=> L-Lysine + CO2 (R00451, EC 4.1.1.20). Catalysed by diaminopimelate decarboxylase: lysA (FRZ67_08910).

[Tryptophan biosynthesis, chorismate => tryptophan (module M00023, complete in this genome)]
(1) Chorismate <=> Anthranilate. Chorismate + Ammonia <=> Anthranilate + Pyruvate + H2O (R00985, EC 4.1.3.27). Catalysed by anthranilate synthase component I: FRZ67_02370; anthranilate synthase component II: FRZ67_02375. Alternatively: Chorismate + L-Glutamine <=> Anthranilate + Pyruvate + L-Glutamate (R00986, EC 4.1.3.27). Catalysed by anthranilate synthase component I: FRZ67_02370; anthranilate synthase component II: FRZ67_02375.
(2) Anthranilate <=> N-(5-Phospho-D-ribosyl)anthranilate. N-(5-Phospho-D-ribosyl)anthranilate + Diphosphate <=> Anthranilate + 5-Phospho-alpha-D-ribose 1-diphosphate (R01073, EC 2.4.2.18). Catalysed by anthranilate phosphoribosyltransferase: trpD (FRZ67_02380).
(3) N-(5-Phospho-D-ribosyl)anthranilate <=> 1-(2-Carboxyphenylamino)-1-deoxy-D-ribulose 5-phosphate (R03509, EC 5.3.1.24). Catalysed by phosphoribosylanthranilate isomerase: FRZ67_02390, FRZ67_10495.
(4) 1-(2-Carboxyphenylamino)-1-deoxy-D-ribulose 5-phosphate <=> Indoleglycerol phosphate. 1-(2-Carboxyphenylamino)-1-deoxy-D-ribulose 5-phosphate <=> Indoleglycerol phosphate + CO2 + H2O (R03508, EC 4.1.1.48). Catalysed by indole-3-glycerol phosphate synthase: trpC (FRZ67_02385).
(5) Indoleglycerol phosphate <=> L-Tryptophan. L-Serine + Indoleglycerol phosphate <=> L-Tryptophan + D-Glyceraldehyde 3-phosphate + H2O (R02722, EC 4.2.1.20). Catalysed by tryptophan synthase alpha chain: FRZ67_02415; tryptophan synthase beta chain: trpB (FRZ67_02410).

[Threonine biosynthesis, aspartate => homoserine => threonine (module M00018, complete in this genome)]
(1) L-Aspartate <=> 4-Phospho-L-aspartate. Reaction R00480 (FRZ67_00330, FRZ67_22395, thrA), as in step 1 of module M00527.
(2) 4-Phospho-L-aspartate <=> L-Aspartate 4-semialdehyde. Reaction R02291 (FRZ67_14485), as in step 2 of module M00527.
(3) L-Aspartate 4-semialdehyde <=> L-Homoserine. L-Homoserine + NAD+ <=> L-Aspartate 4-semialdehyde + NADH + H+ (R01773, EC 1.1.1.3). Catalysed by homoserine dehydrogenase: FRZ67_00695; bifunctional aspartokinase / homoserine dehydrogenase 1: thrA. Alternatively: L-Homoserine + NADP+ <=> L-Aspartate 4-semialdehyde + NADPH + H+ (R01775, EC 1.1.1.3). Catalysed by homoserine dehydrogenase: FRZ67_00695; bifunctional aspartokinase / homoserine dehydrogenase 1: thrA.
(4) L-Homoserine <=> O-Phospho-L-homoserine. ATP + L-Homoserine <=> ADP + O-Phospho-L-homoserine (R01771, EC 2.7.1.39). Catalysed by homoserine kinase: FRZ67_04220.
(5) O-Phospho-L-homoserine <=> L-Threonine. O-Phospho-L-homoserine + H2O <=> L-Threonine + Orthophosphate (R01466, EC 4.2.3.1). Catalysed by threonine synthase: thrC (FRZ67_04225).

[Lycopene biosynthesis, geranylgeranyl-PP => lycopene (module M00097, complete in this genome)]
(1) Geranylgeranyl diphosphate <=> Prephytoene diphosphate. 2 Geranylgeranyl diphosphate <=> Diphosphate + Prephytoene diphosphate (R02065, EC 2.5.1.32). Catalysed by 15-cis-phytoene synthase: FRZ67_12095.
(2) Prephytoene diphosphate <=> 15-cis-Phytoene. Prephytoene diphosphate <=> Diphosphate + 15-cis-Phytoene (R04218, EC 2.5.1.32). Catalysed by 15-cis-phytoene synthase: FRZ67_12095.
(3) 15-cis-Phytoene <=> 15,9'-dicis-Phytofluene. Reaction R09653. No gene is listed for this step.
(4) 15,9'-dicis-Phytofluene <=> 9,15,9'-tricis-zeta-Carotene. Reaction R09654. No gene is listed for this step.
(5) 9,15,9'-tricis-zeta-Carotene <=> 9,9'-dicis-zeta-Carotene. Reaction R09655. No gene is listed for this step.
(6) 9,9'-dicis-zeta-Carotene <=> 7,9,9'-tricis-Neurosporene. Reaction R09656. No gene is listed for this step.
(7) 7,9,9'-tricis-Neurosporene <=> 7,9,7',9'-tetracis-Lycopene. Reaction R09658. No gene is listed for this step.
(8) 7,9,7',9'-tetracis-Lycopene <=> Lycopene. Reaction R07512. No gene is listed for this step.
(9) From the product of step 2: 15-cis-Phytoene <=> all-trans-Phytofluene. 15-cis-Phytoene + Acceptor <=> all-trans-Phytofluene + Reduced acceptor (R09692, EC 1.3.99.28, 1.3.99.29, 1.3.99.31). Catalysed by phytoene desaturase: crtI (FRZ67_12100).
(10) all-trans-Phytofluene <=> all-trans-zeta-Carotene. all-trans-Phytofluene + Acceptor <=> all-trans-zeta-Carotene + Reduced acceptor (R04787, EC 1.3.99.28, 1.3.99.29, 1.3.99.31). Catalysed by phytoene desaturase: crtI.
(11) all-trans-zeta-Carotene <=> all-trans-Neurosporene. all-trans-zeta-Carotene + Reduced acceptor + Oxygen <=> all-trans-Neurosporene + 2 H2O + Acceptor (R04798, EC 1.3.99.26, 1.3.99.28, 1.3.99.31). Catalysed by phytoene desaturase: crtI.
(12) all-trans-Neurosporene <=> Lycopene. all-trans-Neurosporene + Reduced acceptor + Oxygen <=> Lycopene + Acceptor + 2 H2O (R04800, EC 1.3.99.26, 1.3.99.31). Catalysed by phytoene desaturase: crtI.

[Leucine biosynthesis, 2-oxoisovalerate => 2-oxoisocaproate (module M00432, complete in this genome)]
(1) 3-Methyl-2-oxobutanoic acid + Acetyl-CoA <=> alpha-Isopropylmalate. alpha-Isopropylmalate + CoA <=> Acetyl-CoA + 3-Methyl-2-oxobutanoic acid + H2O (R01213, EC 2.3.3.13). Catalysed by 2-isopropylmalate synthase: FRZ67_07260.
(2) alpha-Isopropylmalate <=> (2R,3S)-3-Isopropylmalate. alpha-Isopropylmalate <=> 2-Isopropylmaleate + H2O (R03968, EC 4.2.1.33). Catalysed by 3-isopropylmalate/(R)-2-methylmalate dehydratase large subunit: leuC (FRZ67_08465); 3-isopropylmalate/(R)-2-methylmalate dehydratase small subunit: leuD (FRZ67_08460). Then: (2R,3S)-3-Isopropylmalate <=> 2-Isopropylmaleate + H2O (R04001, EC 4.2.1.33). Catalysed by 3-isopropylmalate/(R)-2-methylmalate dehydratase large subunit: leuC; 3-isopropylmalate/(R)-2-methylmalate dehydratase small subunit: leuD.
(3) (2R,3S)-3-Isopropylmalate => 4-Methyl-2-oxopentanoate. (2R,3S)-3-Isopropylmalate + NAD+ <=> (2S)-2-Isopropyl-3-oxosuccinate + NADH + H+ (R04426, EC 1.1.1.85). Catalysed by 3-isopropylmalate dehydrogenase: leuB (FRZ67_07280), leuB (FRZ67_08445). Then: 4-Methyl-2-oxopentanoate + CO2 <=> (2S)-2-Isopropyl-3-oxosuccinate (R01652). Non-enzymatic.

[dTDP-L-Rha biosynthesis, Glc-1P => dTDP-L-Rha (module M00793, complete in this genome)]
(1) D-Glucose 1-phosphate <=> dTDP-glucose. dTTP + D-Glucose 1-phosphate <=> Diphosphate + dTDP-glucose (R02328, EC 2.7.7.24). Catalysed by glucose-1-phosphate thymidylyltransferase: FRZ67_06670, rfbA (FRZ67_12130).
(2) dTDP-glucose <=> dTDP-4-oxo-6-deoxy-D-glucose. dTDP-glucose <=> dTDP-4-oxo-6-deoxy-D-glucose + H2O (R06513, EC 4.2.1.46). Catalysed by dTDP-glucose 4,6-dehydratase: FRZ67_03390, rfbB (FRZ67_12140).
(3) dTDP-4-oxo-6-deoxy-D-glucose <=> dTDP-4-dehydro-beta-L-rhamnose (R06514, EC 5.1.3.13). Catalysed by dTDP-4-dehydrorhamnose 3,5-epimerase: rfbC (FRZ67_01055), rfbC (FRZ67_12135).
(4) dTDP-4-dehydro-beta-L-rhamnose <=> dTDP-L-rhamnose. dTDP-L-rhamnose + NADP+ <=> dTDP-4-dehydro-beta-L-rhamnose + NADPH + H+ (R02777, EC 1.1.1.133). Catalysed by dTDP-4-dehydrorhamnose reductase: FRZ67_02785, rfbD (FRZ67_03380).

[Zeaxanthin biosynthesis, lycopene => beta-carotene => zeaxanthin (module M01045, complete in this genome)]
(1) Lycopene <=> gamma-Carotene (R05341, EC 5.5.1.19). Catalysed by lycopene beta-cyclase: FRZ67_12070.
(2) gamma-Carotene <=> beta-Carotene (R03824, EC 5.5.1.19). Catalysed by lycopene beta-cyclase: FRZ67_12070.
(3) beta-Carotene <=> beta-Cryptoxanthin. beta-Carotene + 2 Reduced ferredoxin + H+ + Oxygen <=> beta-Cryptoxanthin + 2 Oxidized ferredoxin + H2O (R07558, EC 1.14.15.24). Catalysed by beta-carotene 3-hydroxylase: FRZ67_12075.
(4) beta-Cryptoxanthin <=> Zeaxanthin. beta-Cryptoxanthin + 2 Reduced ferredoxin + H+ + Oxygen <=> Zeaxanthin + 2 Oxidized ferredoxin + H2O (R07559, EC 1.14.15.24). Catalysed by beta-carotene 3-hydroxylase: FRZ67_12075.

[C10-C20 isoprenoid biosynthesis, bacteria (module M00364, complete in this genome)]
(1) Dimethylallyl diphosphate + Isopentenyl diphosphate <=> Geranyl diphosphate. Dimethylallyl diphosphate + Isopentenyl diphosphate <=> Diphosphate + Geranyl diphosphate (R01658, EC 2.5.1.1). Catalysed by geranylgeranyl diphosphate synthase, type II: FRZ67_08555.
(2) Geranyl diphosphate + Isopentenyl diphosphate <=> trans,trans-Farnesyl diphosphate. Geranyl diphosphate + Isopentenyl diphosphate <=> Diphosphate + trans,trans-Farnesyl diphosphate (R02003, EC 2.5.1.10). Catalysed by geranylgeranyl diphosphate synthase, type II: FRZ67_08555.
(3) trans,trans-Farnesyl diphosphate + Isopentenyl diphosphate <=> Geranylgeranyl diphosphate. trans,trans-Farnesyl diphosphate + Isopentenyl diphosphate <=> Diphosphate + Geranylgeranyl diphosphate (R02061, EC 2.5.1.29). Catalysed by geranylgeranyl diphosphate synthase, type II: FRZ67_08555.

[Cysteine biosynthesis, serine => cysteine (module M00021, complete in this genome)]
(1) L-Serine <=> O-Acetyl-L-serine. L-Serine + Acetyl-CoA <=> O-Acetyl-L-serine + CoA (R00586, EC 2.3.1.30). Catalysed by serine O-acetyltransferase: FRZ67_06350, FRZ67_15075.
(2) O-Acetyl-L-serine + Hydrogen sulfide <=> L-Cysteine. O-Acetyl-L-serine + Hydrogen sulfide <=> L-Cysteine + Acetate (R00897, EC 2.5.1.47). Catalysed by cysteine synthase: cysK (FRZ67_06345).

[Riboflavin biosynthesis, plants and bacteria, GTP => riboflavin/FMN/FAD (module M00125, partly present)]
(1) GTP <=> 2,5-Diamino-6-(5-phospho-D-ribosylamino)pyrimidin-4(3H)-one. GTP + 4 H2O <=> Formate + 2,5-Diamino-6-(5-phospho-D-ribosylamino)pyrimidin-4(3H)-one + 2 Orthophosphate (R00425, EC 3.5.4.25). Catalysed by 3,4-dihydroxy 2-butanone 4-phosphate synthase / GTP cyclohydrolase II: FRZ67_08985.
(2) 2,5-Diamino-6-(5-phospho-D-ribosylamino)pyrimidin-4(3H)-one <=> 5-Amino-6-(5'-phosphoribosylamino)uracil. 2,5-Diamino-6-(5-phospho-D-ribosylamino)pyrimidin-4(3H)-one + H2O <=> 5-Amino-6-(5'-phosphoribosylamino)uracil + Ammonia (R03459, EC 3.5.4.26). Catalysed by diaminohydroxyphosphoribosylaminopyrimidine deaminase / 5-amino-6-(5-phosphoribosylamino)uracil reductase: ribD (FRZ67_09430).
(3) 5-Amino-6-(5'-phosphoribosylamino)uracil <=> 5-Amino-6-(5'-phospho-D-ribitylamino)uracil. 5-Amino-6-(5'-phospho-D-ribitylamino)uracil + NADP+ <=> 5-Amino-6-(5'-phosphoribosylamino)uracil + NADPH + H+ (R03458, EC 1.1.1.193). Catalysed by diaminohydroxyphosphoribosylaminopyrimidine deaminase / 5-amino-6-(5-phosphoribosylamino)uracil reductase: ribD.
(4) 5-Amino-6-(5'-phospho-D-ribitylamino)uracil <=> 5-Amino-6-(1-D-ribitylamino)uracil. Reaction R07280. No gene is listed for this step.
(5) New starting compound: D-Ribulose 5-phosphate <=> L-3,4-Dihydroxybutan-2-one 4-phosphate. D-Ribulose 5-phosphate <=> L-3,4-Dihydroxybutan-2-one 4-phosphate + Formate (R07281, EC 4.1.99.12). Catalysed by 3,4-dihydroxy 2-butanone 4-phosphate synthase / GTP cyclohydrolase II: FRZ67_08985.
(6) 5-Amino-6-(1-D-ribitylamino)uracil + L-3,4-Dihydroxybutan-2-one 4-phosphate <=> 6,7-Dimethyl-8-(D-ribityl)lumazine. 5-Amino-6-(1-D-ribitylamino)uracil + L-3,4-Dihydroxybutan-2-one 4-phosphate <=> 6,7-Dimethyl-8-(D-ribityl)lumazine + 2 H2O + Orthophosphate (R04457, EC 2.5.1.78). Catalysed by 6,7-dimethyl-8-ribityllumazine synthase: FRZ67_00745.
(7) 6,7-Dimethyl-8-(D-ribityl)lumazine <=> Riboflavin. 2 6,7-Dimethyl-8-(D-ribityl)lumazine <=> Riboflavin + 5-Amino-6-(1-D-ribitylamino)uracil (R00066, EC 2.5.1.9). Catalysed by riboflavin synthase: FRZ67_05705.
(8) Riboflavin <=> FMN. ATP + Riboflavin <=> ADP + FMN (R00549, EC 2.7.1.26). Catalysed by riboflavin kinase / FMN adenylyltransferase: FRZ67_12580.
(9) FMN <=> FAD. ATP + FMN <=> Diphosphate + FAD (R00161, EC 2.7.7.2). Catalysed by riboflavin kinase / FMN adenylyltransferase: FRZ67_12580.

[C5 isoprenoid biosynthesis, non-mevalonate pathway (module M00096, partly present)]
(1) D-Glyceraldehyde 3-phosphate + Pyruvate <=> 1-Deoxy-D-xylulose 5-phosphate. Pyruvate + D-Glyceraldehyde 3-phosphate <=> 1-Deoxy-D-xylulose 5-phosphate + CO2 (R05636, EC 2.2.1.7). Catalysed by 1-deoxy-D-xylulose-5-phosphate synthase: FRZ67_07920.
(2) 1-Deoxy-D-xylulose 5-phosphate <=> 2-C-Methyl-D-erythritol 4-phosphate. 2-C-Methyl-D-erythritol 4-phosphate + NADP+ <=> 1-Deoxy-D-xylulose 5-phosphate + NADPH + H+ (R05688, EC 1.1.1.267). Catalysed by 1-deoxy-D-xylulose-5-phosphate reductoisomerase: FRZ67_09440.
(3) 2-C-Methyl-D-erythritol 4-phosphate <=> 4-(Cytidine 5'-diphospho)-2-C-methyl-D-erythritol. Reaction R05633. No gene is listed for this step.
(4) 4-(Cytidine 5'-diphospho)-2-C-methyl-D-erythritol <=> 2-Phospho-4-(cytidine 5'-diphospho)-2-C-methyl-D-erythritol. 4-(Cytidine 5'-diphospho)-2-C-methyl-D-erythritol + ATP <=> 2-Phospho-4-(cytidine 5'-diphospho)-2-C-methyl-D-erythritol + ADP (R05634, EC 2.7.1.148). Catalysed by 4-diphosphocytidyl-2-C-methyl-D-erythritol kinase: FRZ67_07110.
(5) 2-Phospho-4-(cytidine 5'-diphospho)-2-C-methyl-D-erythritol <=> 2-C-Methyl-D-erythritol 2,4-cyclodiphosphate. 2-Phospho-4-(cytidine 5'-diphospho)-2-C-methyl-D-erythritol <=> 2-C-Methyl-D-erythritol 2,4-cyclodiphosphate + CMP (R05637, EC 4.6.1.12). Catalysed by 2-C-methyl-D-erythritol 2,4-cyclodiphosphate synthase: FRZ67_09665.
(6) 2-C-Methyl-D-erythritol 2,4-cyclodiphosphate <=> 1-Hydroxy-2-methyl-2-butenyl 4-diphosphate. 2-C-Methyl-D-erythritol 2,4-cyclodiphosphate + 2 Reduced ferredoxin <=> 1-Hydroxy-2-methyl-2-butenyl 4-diphosphate + H2O + 2 Oxidized ferredoxin (R08689, EC 1.17.7.1). Catalysed by (E)-4-hydroxy-3-methylbut-2-enyl-diphosphate synthase: ispG (FRZ67_16240). Alternatively: 1-Hydroxy-2-methyl-2-butenyl 4-diphosphate + H2O + Oxidized flavodoxin <=> 2-C-Methyl-D-erythritol 2,4-cyclodiphosphate + Reduced flavodoxin (R10859, EC 1.17.7.3). Catalysed by (E)-4-hydroxy-3-methylbut-2-enyl-diphosphate synthase: ispG.
(7) 1-Hydroxy-2-methyl-2-butenyl 4-diphosphate <=> Isopentenyl diphosphate. 1-Hydroxy-2-methyl-2-butenyl 4-diphosphate + 2 Reduced ferredoxin + 2 H+ <=> Isopentenyl diphosphate + 2 Oxidized ferredoxin + H2O (R05884, EC 1.17.7.4). Catalysed by 4-hydroxy-3-methylbut-2-en-1-yl diphosphate reductase: FRZ67_06835.
(8) Isopentenyl diphosphate <=> Dimethylallyl diphosphate (R01123, EC 5.3.3.2). Catalysed by isopentenyl-diphosphate Delta-isomerase: FRZ67_12090.

[Siroheme biosynthesis, glutamyl-tRNA => siroheme (module M00846, partly present)]
(1) L-Glutamyl-tRNA(Glu) <=> (S)-4-Amino-5-oxopentanoate. Reaction R04109 (hemA), as in step 2 of module M00121.
(2) (S)-4-Amino-5-oxopentanoate <=> 5-Aminolevulinate. Reaction R02272 (hemL), as in step 3 of module M00121.
(3) 5-Aminolevulinate <=> Porphobilinogen. Reaction R00036 (hemB), as in step 4 of module M00121.
(4) Porphobilinogen <=> Hydroxymethylbilane. Reaction R00084 (hemC), as in step 5 of module M00121.
(5) Hydroxymethylbilane <=> Uroporphyrinogen III. Reaction R03165 (FRZ67_11810, FRZ67_15815), as in step 6 of module M00121.
(6) Uroporphyrinogen III <=> Precorrin 2. 2 S-Adenosyl-L-methionine + Uroporphyrinogen III <=> 2 S-Adenosyl-L-homocysteine + Precorrin 2 (R03194, EC 2.1.1.107). Catalysed by uroporphyrin-III C-methyltransferase: cobA (FRZ67_02830), cobA (FRZ67_17020).
(7) Precorrin 2 <=> Sirohydrochlorin. Precorrin 2 + NAD+ <=> Sirohydrochlorin + NADH + H+ (R03947, EC 1.3.1.76). Catalysed by precorrin-2 dehydrogenase: FRZ67_02815.
(8) Sirohydrochlorin <=> Siroheme. Reaction R02864. No gene is listed for this step.

[Shikimate pathway, phosphoenolpyruvate + erythrose-4P => chorismate (module M00022, partly present)]
(1) Phosphoenolpyruvate + D-Erythrose 4-phosphate <=> 2-Dehydro-3-deoxy-D-arabino-heptonate 7-phosphate. Reaction R01826. No gene is listed for this step.
(2) 2-Dehydro-3-deoxy-D-arabino-heptonate 7-phosphate <=> 3-Dehydroquinate. 2-Dehydro-3-deoxy-D-arabino-heptonate 7-phosphate <=> 3-Dehydroquinate + Orthophosphate (R03083, EC 4.2.3.4). Catalysed by 3-dehydroquinate synthase: aroB (FRZ67_07030).
(3) 3-Dehydroquinate <=> 3-Dehydroshikimate. 3-Dehydroquinate <=> 3-Dehydroshikimate + H2O (R03084, EC 4.2.1.10). Catalysed by 3-dehydroquinate dehydratase II: aroQ (FRZ67_05175).
(4) 3-Dehydroshikimate <=> Shikimate. Reaction R02413. No gene is listed for this step.
(5) Shikimate <=> Shikimate 3-phosphate. ATP + Shikimate <=> ADP + Shikimate 3-phosphate (R02412, EC 2.7.1.71). Catalysed by shikimate kinase: FRZ67_16135.
(6) Shikimate 3-phosphate <=> 5-O-(1-Carboxyvinyl)-3-phosphoshikimate. Phosphoenolpyruvate + Shikimate 3-phosphate <=> Orthophosphate + 5-O-(1-Carboxyvinyl)-3-phosphoshikimate (R03460, EC 2.5.1.19). Catalysed by 3-phosphoshikimate 1-carboxyvinyltransferase: aroA (FRZ67_07025).
(7) 5-O-(1-Carboxyvinyl)-3-phosphoshikimate <=> Chorismate. 5-O-(1-Carboxyvinyl)-3-phosphoshikimate <=> Chorismate + Orthophosphate (R01714, EC 4.2.3.5). Catalysed by chorismate synthase: FRZ67_07015.

[Glyoxylate cycle (module M00012, partly present)]
(1) Acetyl-CoA + Oxaloacetate <=> Citrate. Citrate + CoA <=> Acetyl-CoA + H2O + Oxaloacetate (R00351, EC 2.3.3.1). Catalysed by citrate synthase: FRZ67_08080.
